One subsystem of AGORA2 Bacillus mycoides BHP, a genome-scale metabolic model of Bacillus mycoides BHP, version 2.01: 25 reactions and 18 genes.

- Citrate <=> cis-Aconitate + H2O in the cytosol. aconitase (half-reaction A, Citrate hydro-lyase) (EC 4.2.1.3), encoded by Bacillus_mycoides_BHP__.RAST.CDS.677 and Bacillus_mycoides_BHP__.RAST.CDS.677.
- cis-Aconitate + H2O <=> Isocitrate in the cytosol. aconitase (half-reaction B, Isocitrate hydro-lyase) (EC 4.2.1.3), encoded by Bacillus_mycoides_BHP__.RAST.CDS.677 and Bacillus_mycoides_BHP__.RAST.CDS.677.
- Isocitrate + NAD+ => 2-Oxoglutarate + CO2 + NADH in the cytosol. isocitrate dehydrogenase NAD irreversible, no gene assigned.
- Isocitrate + NADP+ <=> 2-Oxoglutarate + CO2 + NADPH in the cytosol. isocitrate dehydrogenase (NADP) (EC 1.1.1.42), no gene assigned.
- CO2 + Reduced ferredoxin + Succinyl-CoA <=> 2-Oxoglutarate + CoA + Oxidized ferredoxin + H+ in the cytosol. 2-oxoglutarate synthase (rev) (EC 1.2.7.3), encoded by Bacillus_mycoides_BHP__.RAST.CDS.911 or Bacillus_mycoides_BHP__.RAST.CDS.910.
- 2-Oxoglutarate + H+ + Thiamine diphosphate => 3-Carboxy-1-hydroxypropyl-ThPP + CO2 in the cytosol. 2-oxoglutarate dehydrogenase (EC 1.2.4.2), encoded by Bacillus_mycoides_BHP__.RAST.CDS.3909.
- 3-Carboxy-1-hydroxypropyl-ThPP + lipoamide <=> S-Succinyldihydrolipoamide + Thiamine diphosphate in the cytosol. 3-Carboxy-1-hydroxypropyl-ThPP:lipoamide (EC 1.2.4.2), encoded by Bacillus_mycoides_BHP__.RAST.CDS.3909.
- Isocitrate => glyoxylate + Succinate in the cytosol. Isocitrate lyase (EC 4.1.3.1), encoded by Bacillus_mycoides_BHP__.RAST.CDS.3780.
- FAD + Succinate <=> FADH2 + Fumarate in the cytosol. succinate dehydrogenase (EC 1.3.5.2), encoded by Bacillus_mycoides_BHP__.RAST.CDS.1767 and Bacillus_mycoides_BHP__.RAST.CDS.1768 and Bacillus_mycoides_BHP__.RAST.CDS.1769.
- Fumarate + Menaquinol 8 => Menaquinone 8 + Succinate in the cytosol. fumarate reductase (EC 1.3.99.1), encoded by Bacillus_mycoides_BHP__.RAST.CDS.1768 or (Bacillus_mycoides_BHP__.RAST.CDS.1769 and unknown genes or (Bacillus_mycoides_BHP__.RAST.CDS.1768 and Bacillus_mycoides_BHP__.RAST.CDS.1767).
- L-malate + Menaquinone 8 => Menaquinol 8 + Oxaloacetate in the cytosol. Malate dehydrogenase (menaquinone 8 as acceptor) (EC 1.1.5.4), encoded by Bacillus_mycoides_BHP__.RAST.CDS.170.
- L-malate + NAD+ <=> H+ + NADH + Oxaloacetate in the cytosol. Malate Dehydrogenase (EC 1.1.1.299, 1.1.1.37), encoded by Bacillus_mycoides_BHP__.RAST.CDS.1842.
- Citrate + CoA + H+ <=> Acetyl-CoA + H2O + Oxaloacetate in the cytosol. Oxaloacetate synthase, reversible (EC 2.3.3.1, 2.3.3.3, 4.1.3.7), encoded by Bacillus_mycoides_BHP__.RAST.CDS.1844.
- ATP + Oxaloacetate => ADP + CO2 + Phosphoenolpyruvate in the cytosol. phosphoenolpyruvate carboxykinase (EC 4.1.1.49), encoded by Bacillus_mycoides_BHP__.RAST.CDS.2028.
- Ubiquinone-8 + Succinate => Fumarate + Ubiquinol-8 in the cytosol. succinate dehydrogenase (irreversible) (EC 1.3.5.2), encoded by Bacillus_mycoides_BHP__.RAST.CDS.1768 or unknown genes and Bacillus_mycoides_BHP__.RAST.CDS.1769 and unknown genes or (Bacillus_mycoides_BHP__.RAST.CDS.1768 and Bacillus_mycoides_BHP__.RAST.CDS.1767).
- 2-Demethylmenaquinol 8 + Fumarate => 2-Demethylmenaquinone 8 + Succinate in the cytosol. fumarate reductase (EC 1.3.99.1), encoded by Bacillus_mycoides_BHP__.RAST.CDS.1768 or unknown genes and Bacillus_mycoides_BHP__.RAST.CDS.1769 and unknown genes or (Bacillus_mycoides_BHP__.RAST.CDS.1767 and Bacillus_mycoides_BHP__.RAST.CDS.1768).
- ATP + CoA + Succinate <=> ADP + phosphate + Succinyl-CoA in the cytosol. succinyl-CoA synthetase (ADP-forming) (EC 6.2.1.5), encoded by Bacillus_mycoides_BHP__.RAST.CDS.1026 and Bacillus_mycoides_BHP__.RAST.CDS.1025.
- dihydrolipoamide + Succinyl-CoA => S-Succinyldihydrolipoamide + CoA in the cytosol. succinyl-CoA:enzyme N6-(dihydrolipoyl)lysine S-succinyltransferase, irreversible, encoded by Bacillus_mycoides_BHP__.RAST.CDS.3908.
- Fumarate + Ubiquinol-8 => Ubiquinone-8 + Succinate in the cytosol. fumarate reductase (EC 1.3.99.1), no gene assigned.
- Fumarate + H2O <=> L-malate in the cytosol. Fumarase (EC 4.2.1.2), encoded by Bacillus_mycoides_BHP__.RAST.CDS.3151 or Bacillus_mycoides_BHP__.RAST.CDS.4363.
- FAD + L-malate => FADH2 + Oxaloacetate in the cytosol. (S)-Malate:FAD oxidoreductase, irreversible, encoded by Bacillus_mycoides_BHP__.RAST.CDS.170.
- L-malate + Ubiquinone-8 => Oxaloacetate + Ubiquinol-8 in the cytosol. Malate dehydrogenase (ubiquinone 8 as acceptor) (EC 1.1.5.4), encoded by Bacillus_mycoides_BHP__.RAST.CDS.170.
- L-malate + NAD+ => CO2 + NADH + Pyruvate in the cytosol. malic enzyme (NAD) (EC 1.1.1.38), encoded by Bacillus_mycoides_BHP__.RAST.CDS.4388.
- Citrate => Acetate + Oxaloacetate in the cytosol. Citrate Lyase (EC 4.1.3.6), no gene assigned.
- FADH2 + Ubiquinone-8 <=> FAD + Ubiquinol-8 in the cytosol. succinate dehyrdogenase (EC 1.3.99.1), encoded by (Bacillus_mycoides_BHP__.RAST.CDS.1767 and Bacillus_mycoides_BHP__.RAST.CDS.1768) or Bacillus_mycoides_BHP__.RAST.CDS.1769.

Subsystem: Citric acid cycle